Transport, extracellular in Saccharomyces cerevisiae S288C
Subsystem of Results_151006_Anaerobic_0.25_iMM904_NADcorrected_1127_FTHFLm_g_m_n_c (tlawrence3/Tasmanian-Devil), a genome-scale metabolic model of Saccharomyces cerevisiae S288C. It holds 69 reactions and 44 genes.
The model file names no subsystems; reactions are grouped by the subsystem or pathway that their identifiers have in BiGG, VMH, KEGG or MetaCyc, so a group may be only a fragment of its pathway.

- 2_Hydroxybutyrate [extracellular space] ⇌ 2_Hydroxybutyrate [cytosol]. 2 hydroxybutyrate cotransport with proton, no gene assigned.
- 2_methylbutyraldehyde [cytosol] ⇌ 2_methylbutyraldehyde [extracellular space]. 2 Methylbutanal transport  extracellular, no gene assigned.
- 2 methyl 1 butanol [cytosol] ⇌ 2 methyl 1 butanol [extracellular space]. 2 methyl 1 butanol transport  extracellular, no gene assigned.
- 2_methylpropanal [cytosol] ⇌ 2_methylpropanal [extracellular space]. 2 methylpropanal transport  extracellular, no gene assigned.
- 2_phenylethanol [extracellular space] ⇌ 2_phenylethanol [cytosol]. 2 phenylethanol reversible transport, no gene assigned.
- 3 Carboxy 3 hydroxy 4 methylpentanoate [cytosol] ⇌ 3 Carboxy 3 hydroxy 4 methylpentanoate [extracellular space]. 2 Isopropylmalate transport  diffusion, no gene assigned.
- 3_Methylbutanal [cytosol] ⇌ 3_Methylbutanal [extracellular space]. 3 methylbutanal transport  extracellular, no gene assigned.
- S 3 Methyl 2 oxopentanoate [extracellular space] ⇌ S 3 Methyl 2 oxopentanoate [cytosol]. 3mop reversible trasport, no gene assigned.
- L_Arabinitol [extracellular space] ⇌ L_Arabinitol [cytosol]. L arabinitol transport via passive diffusion, no gene assigned.
- Acetaldehyde [extracellular space] ⇌ Acetaldehyde [cytosol]. Acetaldehyde reversible transport, no gene assigned.
- S Adenosyl L methionine [extracellular space] → S Adenosyl L methionine [cytosol]. S adenosyl L methionine transport in via proton symport, encoded by SAM3.
- L_Arabinose [extracellular space] ⇌ L_Arabinose [cytosol]. L arabinoase extracellular transport, no gene assigned.
- Citrate [extracellular space] ⇌ Citrate [cytosol]. Citrate reversible transport via symport, no gene assigned.
- CO2 [extracellular space] ⇌ CO2 [cytosol]. CO2 transporter via diffusion, no gene assigned.
- Deoxyadenosine [extracellular space] → Deoxyadenosine [cytosol]. Deoxyadenosine transport in via proton symport, no gene assigned.
- Deoxyguanosine [extracellular space] → Deoxyguanosine [cytosol]. Deoxyguanosine transport in via proton symport, no gene assigned.
- Deoxyinosine [extracellular space] → Deoxyinosine [cytosol]. Deoxyinosine transport in via proton symport, no gene assigned.
- dTTP [extracellular space] ⇌ dTMP [cytosol]. DTTP reversible uniport, no gene assigned.
- Deoxyuridine [extracellular space] → Deoxyuridine [cytosol]. Deoxyuridine transport in via proton symport, no gene assigned.
- D_Lactate [extracellular space] ⇌ D_Lactate [cytosol]. D lactate transport via proton symport, encoded by JEN1.
- episterol [extracellular space] ⇌ episterol [cytosol]. Episterol reversible transport, encoded by AUS1 or PDR11.
- Ergosterol [extracellular space] ⇌ Ergosterol [cytosol]. Ergosterol reversible transport, encoded by PDR11 or AUS1.
- Ethanol [extracellular space] ⇌ Ethanol [cytosol]. Ethanol reversible transport, no gene assigned.
- fecosterol [extracellular space] ⇌ fecosterol [cytosol]. Fecosterol reversible transport, encoded by AUS1 or PDR11.
- Formate [extracellular space] ⇌ Formate [cytosol]. Formate transport via diffusion, no gene assigned.
- D_Fructose [extracellular space] → D_Fructose [cytosol]. D fructose transport in via proton symport, encoded by HXT1 or HXT10 or HXT11 or HXT13 or HXT15 or HXT16 or HXT17 or HXT2 or HXT3 or HXT4 or HXT5 or HXT6 or HXT7 or HXT8 or HXT9.
- D Glucosamine 6 phosphate [extracellular space] ⇌ D Glucosamine 6 phosphate [cytosol]. D glucosamine 6 phosphate reversible uniport, no gene assigned.
- Glycolaldehyde [extracellular space] ⇌ Glycolaldehyde [cytosol]. Glycoaldehydye reversible transport, no gene assigned.
- D_Glucose [extracellular space] → D_Glucose [cytosol]. Glucose transport  uniport, encoded by HXT4 or GAL2 or HXT11 or STL1 or HXT1 or HXT13 or HXT15 or HXT16 or HXT10 or HXT17 or HXT2 or HXT3 or HXT5 or HXT6 or HXT7 or HXT8 or HXT9.
- L_Glutamine [extracellular space] ⇌ L_Glutamine [cytosol]. L glutamine reversible transport via proton symport, encoded by GAP1 or AGP1 or GNP1 or DIP5.
- Glyoxylate [cytosol] ⇌ Glyoxylate [extracellular space]. Glyoxylate transport, no gene assigned.
- Glycerol [cytosol] ⇌ Glycerol [extracellular space]. Glycerol transport via channel, encoded by FPS1.
- Guanosine [extracellular space] → Guanosine [cytosol]. Guanosine transport in via proton symport, no gene assigned.
- Oxidized_glutathione [extracellular space] → Oxidized_glutathione [cytosol]. Oxidized glutathione irreversible uniport, no gene assigned.
- Hypoxanthine [extracellular space] ⇌ Hypoxanthine [cytosol]. Hypoxanthine reversible transport via proton symport, no gene assigned.
- Isoamyl_alcohol [cytosol] ⇌ Isoamyl_alcohol [extracellular space]. Isoamyl alcohol transport  extracellular, no gene assigned.
- isobutyl_alcohol [cytosol] ⇌ isobutyl_alcohol [extracellular space]. Isobutyl alcohol transport  extracellular, no gene assigned.
- Indole 3 ethanol [cytosol] ⇌ Indole 3 ethanol [extracellular space]. Tryptophol transport  extracellular, no gene assigned.
- Lanosterol [extracellular space] ⇌ Lanosterol [cytosol]. Lanosterol reversible transport, encoded by AUS1 or PDR11.
- L_Lysine [extracellular space] ⇌ L_Lysine [cytosol]. L lysine reversible transport via proton symport, encoded by LYP1 or GAP1.
- Maltose [extracellular space] → Maltose [cytosol]. Maltose transport in via proton symport, encoded by MAL11 or MAL31 or MPH2 or MPH3.
- D_Mannose [extracellular space] → D_Mannose [cytosol]. D mannose transport in via proton symport, encoded by HXT1 or HXT10 or HXT11 or HXT13 or HXT15 or HXT16 or HXT17 or HXT2 or HXT3 or HXT4 or HXT5 or HXT6 or HXT7 or HXT8 or HXT9.
- L_Methionine [extracellular space] ⇌ L_Methionine [cytosol]. L methionine reversible transport via proton symport, encoded by GAP1 or AGP1 or GNP1 or BAP2 or BAP3 or MUP1 or MUP3.
- Nicotinamide adenine dinucleotide phosphate [cytosol] ⇌ Nicotinamide adenine dinucleotide phosphate [extracellular space]. NADP transporter, no gene assigned.
- Oxaloacetate [cytosol] ⇌ Oxaloacetate [extracellular space]. Oxaloacetate transport (EC 5.3.2.2), no gene assigned.
- Ornithine [extracellular space] ⇌ Ornithine [cytosol]. Orntithine reversible transport in via proton symport, encoded by GAP1 or CAN1.
- Phenylacetaldehyde [cytosol] ⇌ Phenylacetaldehyde [extracellular space]. Phenylacetaldehyde transport  extracellular, no gene assigned.
- Adenosine 3 5 bisphosphate [extracellular space] ⇌ Adenosine 3 5 bisphosphate [cytosol]. PAP reversible uniport, no gene assigned.
- R Pantothenate [extracellular space] ⇌ R Pantothenate [cytosol]. Pantothenate reversible transport via proton symport, encoded by FEN2.
- Putrescine [extracellular space] ⇌ Putrescine [cytosol]. Putrescine transport in via proton antiport  irreversible, encoded by TPO4 or TPO1.
- D_Ribose [extracellular space] → D_Ribose [cytosol]. Ribose transport in via proton symporter, no gene assigned.
- D_Sorbitol [extracellular space] ⇌ D_Sorbitol [cytosol]. D sorbitol transport via passive diffusion, no gene assigned.
- L_Sorbitol [extracellular space] ⇌ L_Sorbitol [cytosol]. L sorbitol transport via passive diffusion, no gene assigned.
- L_Sorbose [extracellular space] ⇌ L_Sorbose [cytosol]. L sorbose reversible transport, no gene assigned.
- Succinate [extracellular space] ⇌ Succinate [cytosol]. Succinate transport via proton symport, no gene assigned.
- Thiamin [extracellular space] → Thiamin [cytosol]. Thiamine transport in via proton symport, encoded by THI7 or NRT1 or THI72.
- Thymine [cytosol] ⇌ Thymine [extracellular space]. Thymine reversible transport via proton antiport, no gene assigned.
- Trehalose [extracellular space] → Trehalose [cytosol]. Trehalose transport in via proton symporter, no gene assigned.
- tetradecanoate n C140 [extracellular space] ⇌ tetradecanoate n C140 [cytosol]. Fatty acid transport, no gene assigned.
- Uridine [extracellular space] → Uridine [cytosol]. Uridine transport in via proton symport, encoded by FUI1 or FUN26.
- Xanthine [extracellular space] ⇌ Xanthine [cytosol]. Xanthine reversible transport, no gene assigned.
- Xanthosine [extracellular space] → Xanthosine [cytosol]. Xanthosine transport in via proton symport, no gene assigned.
- Xylitol [extracellular space] ⇌ Xylitol [cytosol]. Xylitol transport via passive diffusion, no gene assigned.
- D_Xylose [extracellular space] ⇌ D_Xylose [cytosol]. D xylose reversible transport, no gene assigned.
- zymosterol [extracellular space] ⇌ zymosterol [cytosol]. Zymosterol reversible transport, encoded by PDR11 or AUS1.
- 2_Oxoglutarate [cytosol] + L_Malate [extracellular space] ⇌ 2_Oxoglutarate [extracellular space] + L_Malate [cytosol]. Alpha ketoglutaratemalate transporter, no gene assigned.
- 2_Oxoglutarate [extracellular space] ⇌ 2_Oxoglutarate [cytosol]. 2 oxoglutarate reversible transport via symport, no gene assigned.
- Pyruvate [cytosol] → Pyruvate [extracellular space]. Pyruvate exchange  diffusion, no gene assigned.
- Pyruvate [extracellular space] → Pyruvate [cytosol]. Pyruvate transport in via proton symport, encoded by JEN1.